One subsystem of KBase model GCF_000008625.1, a genome-scale metabolic model of Aquifex aeolicus VF5: 6 reactions and 6 genes.
The model file names no subsystems; reactions are grouped by the subsystem or pathway that their identifiers have in BiGG, VMH, KEGG or MetaCyc, so a group may be only a fragment of its pathway.

1. UDP-N-acetylmuramate:NADP+ oxidoreductase, EC 1.1.1.158, 1.3.1.98
   NADP + UDP-MurNAc <=> NADPH + H+ + UDP-N-acetylglucosamine enolpyruvate  (cytosol)
   Genes: aq_511 and aq_520
   KEGG R03192

2. Phosphoenolpyruvate:UDP-N-acetyl-D-glucosamine 1-carboxyvinyl-transferase, EC 2.5.1.7
   UDP-N-acetylglucosamine + Phosphoenolpyruvate <=> Phosphate + UDP-N-acetylglucosamine enolpyruvate  (cytosol)
   Genes: aq_1281
   KEGG R00660

3. Acetyl-CoA:D-glucosamine-1-phosphate N-acetyltransferase, EC 2.3.1.157
   Acetyl-CoA + D-Glucosamine1-phosphate => CoA + H+ + N-Acetyl-D-glucosamine1-phosphate  (cytosol)
   Genes: aq_607
   KEGG R05332

4. UTP:N-acetyl-alpha-D-glucosamine-1-phosphate uridylyltransferase, EC 2.7.7.23
   UTP + N-Acetyl-D-glucosamine1-phosphate <=> PPi + UDP-N-acetylglucosamine  (cytosol)
   Genes: aq_607
   KEGG R00416

5. UDP-N-acetyl-D-glucosamine 4-epimerase, EC 5.1.3.2, 5.1.3.7
   UDP-N-acetylglucosamine <=> UDP-N-acetyl-D-galactosamine  (cytosol)
   Genes: aq_1069
   KEGG R00418

6. D-Glucosamine 1-phosphate 1,6-phosphomutase, EC 5.4.2.10
   D-Glucosamine1-phosphate <=> D-Glucosamine phosphate  (cytosol)
   Genes: aq_501
   KEGG R02060

Genes: aq_1069, aq_511, aq_520, aq_1281, aq_607, aq_501

Subsystem: Amino sugar and nucleotide sugar metabolism